cholesterol biosynthesis (algae, late side-chain reductase) in Ectocarpus
Subsystem of phaeogem Ectocarpus sp6 SP, a genome-scale metabolic model of Ectocarpus. It holds 5 reactions and 10 genes.

reaction | equation | compartment | EC | gene rule | PMID
cycloeucalenol lyase (cyclopropane-decyclizing) | 31-norcycloartenol -> 4α,14α-dimethyl-5α-cholesta-8,24-dien-3β-ol | cytosol | - | (Ecto_sp6_S_contig33_10020_1) or (Ecto_sp6_S_contig36_10543_1) | -
sterol,NADPH:oxygen oxidoreductase (14-methyl cleaving) | 4α,14α-dimethyl-5α-cholesta-8,24-dien-3β-ol + 3 dioxygen + 3 a reduced [NADPH-hemoprotein reductase] -> 4α-methyl-5α-cholesta-8,14,24-trien-3β-ol + formate + 4 H2O + 3 an oxidized [NADPH-hemoprotein reductase] + H+ | cytosol | - | Ecto_sp6_S_contig41_12005_1 | -
sterol,NADPH:oxygen oxidoreductase (14-methyl cleaving) | 4α-methyl-5α-cholesta-8,14,24-trien-3β-ol + NADPH + H+ -> 4α-methyl-zymosterol + NADP+ | cytosol | - | (Ecto_sp6_S_contig27_8155_1) or (Ecto_sp6_S_contig68_15728_1) | -
RXN-11887 | 5α-cholesta-7,24-dien-3β-ol + 2 a ferrocytochrome b5 + dioxygen + 2 H+ -> 7-dehydrodesmosterol + 2 a ferricytochrome b5 + 2 H2O | cytosol | - | (Ecto_sp6_S_contig49_13073_1) or (Ecto_sp6_S_contig68_15681_1) | -
RXN66-27 | 7-dehydrodesmosterol + NADPH + H+ -> desmosterol + NADP+ | cytosol | - | (Ecto_sp6_S_contig2_5978_1) or (Ecto_sp6_S_contig117_1838_1 and Ecto_sp6_S_contig127_2499_1) | -